Taurine and hypotaurine metabolism in Pseudomonas putida KT2440
Subsystem of RA2 (SystemsBioinformatics/pub-data), a genome-scale metabolic model of Pseudomonas putida KT2440. It holds 4 reactions and 7 genes.

reaction | equation | compartment | EC | gene rule | PMID
R00230: acetyl-CoA:phosphate acetyltransferase | Orthophosphate + Acetyl-CoA ⇌ CoA + Acetyl phosphate | system | 2.3.1.8 | PP_0774 | -
R01687: (5-L-glutamyl)-peptide:taurine 5-glutamyltransferase | Taurine + (5-L-Glutamyl)-peptide → Peptide + 5-L-Glutamyl-taurine | system | 2.3.2.2 | PP_3535 or PP_4659 | -
R02600: isethionate:NADP+ oxidoreductase | NADPH + H+ + Sulfoacetaldehyde ⇌ NADP+ + 2-Hydroxyethanesulfonate | system | 1.1.1.313 | PP_4862 | -
R05320: Taurine, 2-oxoglutarate:O2 oxidoreductase (sulfite-forming) | Oxygen + 2-Oxoglutarate + Taurine ⇌ CO2 + Succinate + Sulfite + Aminoacetaldehyde | system | 1.14.11.17 | PP_0230 or PP_0169 or PP_4466 | -